Lipopolysaccharide biosynthesis in an organism or community that the file does not name
Subsystem of allWorkspace (diCenzo-GC/Tn-Core), a genome-scale metabolic model of an organism or community that the file does not name. It holds 18 reactions and 8 genes.
The model file names no subsystems; reactions are grouped by the subsystem or pathway that their identifiers have in BiGG, VMH, KEGG or MetaCyc, so a group may be only a fragment of its pathway.

- HMA + UDP-N-acetylglucosamine -> ACP + UDP-3-O-(beta-hydroxymyristoyl)-N-acetylglucosamine in the cytosol. 3 Hydroxytetradecanoly acyl carrier protein UDP N acetyl (EC 2.3.1.129), encoded by smc02091. PROTEIN_ASSOCIATION:lpxA;KEGG_RID:R04567;PROTEIN_CLASS:2.3.1.129
- H2O + UDP-3-O-(beta-hydroxymyristoyl)-N-acetylglucosamine <-> Acetate + UDP-3-O-(beta-hydroxymyristoyl)-D-glucosamine in the cytosol. UDP-3-O-acetylglucosamine deacetylase (EC 3.5.1.108), encoded by smc01875. PROTEIN_ASSOCIATION:lpxC;KEGG_RID:R04587;PROTEIN_CLASS:3.5.1.-
- HMA + UDP-3-O-(beta-hydroxymyristoyl)-D-glucosamine -> H+ + ACP + UDP-2,3-bis(3-hydroxytetradecanoyl)glucosamine in the cytosol. UDP-3-O-(3-hydroxymyristoyl)glucosamine acyltransferase (EC 2.3.1.191), encoded by smc02093. PROTEIN_ASSOCIATION:lpxD;KEGG_RID:R04550;PROTEIN_CLASS:2.3.1.-
- Lipid X + UDP-2,3-bis(3-hydroxytetradecanoyl)glucosamine <-> UDP + Lipid A disaccharide in the cytosol. UDP-2,3-bis(3-hydroxytetradecanoyl)-beta-D-glucosamine:2,3-bis-(3- (EC 2.4.1.182), encoded by smc02089. PROTEIN_ASSOCIATION:lpxB;KEGG_RID:R04606;PROTEIN_CLASS:2.4.1.182
- ATP + Lipid A disaccharide <-> ADP + Lipid IV(A) in the cytosol. ATP:2,3,2',3'-tetrakis(3-hydroxytetradecanoyl)-D-glucosaminyl-beta- (EC 2.7.1.130), encoded by smc00892. PROTEIN_ASSOCIATION:lpxK;KEGG_RID:R04657;PROTEIN_CLASS:2.7.1.130
- CMP-KDO + Lipid IV(A) -> CMP + KDO-lipid IV(A) in the cytosol. 3-deoxy-D-manno-octulosonic acid transferase (EC 2.4.99.12), encoded by unknown gene. PROTEIN_ASSOCIATION:Unknown;KEGG_RID:R04658;PROTEIN_CLASS:2.-.-.-
- CMP-KDO + KDO-lipid IV(A) -> CMP + kdo2-lipid iva in the cytosol. 3-deoxy-D-manno-octulosonic acid transferase (EC 2.4.99.13), encoded by unknown gene. PROTEIN_ASSOCIATION:Unknown;KEGG_RID:R05074;PROTEIN_CLASS:2.-.-.-
- Dodecanoyl-ACP + kdo2-lipid iva -> ACP + Lauroyl-KDO2-lipid IV(A) in the cytosol. Endotoxin Synthesis (lauroyl transferase) (EC 2.3.1.-, 2.3.1.241), encoded by smc04268. PROTEIN_ASSOCIATION:msbB;KEGG_RID:R05146;PROTEIN_CLASS:2.3.1.-
- Lauroyl-KDO2-lipid IV(A) + Myristoyl-ACP -> ACP + kdo2-lipid a in the cytosol. Endotoxin Synthesis (myristoyl transferase) (EC 2.3.1.-), encoded by unknown gene. PROTEIN_ASSOCIATION:Unknown;KEGG_RID:R05075;PROTEIN_CLASS:2.3.1.-
- H2O + UDP-2,3-bis(3-hydroxytetradecanoyl)glucosamine -> UMP + Lipid X in the cytosol. UDP-2,3-bis(3-hydroxytetradecanoyl)glucosamine diphosphatase (EC 3.6.1.54), encoded by unknown gene. PROTEIN_ASSOCIATION:Unknown;KEGG_RID:R04549;PROTEIN_CLASS:3.6.1.-
- H2O + Phosphoenolpyruvate + D-Arabinose5-phosphate -> H+ + Phosphate + 3-Deoxy-D-manno-octulosonate8-phosphate in the cytosol. 2-Dehydro-3-deoxy-D-octonate-8-phosphate (EC 2.5.1.55, 4.1.2.16), encoded by smc01027. PROTEIN_ASSOCIATION:kdsA;KEGG_RID:R03254;PROTEIN_CLASS:2.5.1.55
- H2O + 3-Deoxy-D-manno-octulosonate8-phosphate -> H+ + Phosphate + KDO in the cytosol. 3-Deoxy-D-manno-octulosonate-8-phosphate 8-phosphohydrolase (EC 3.1.3.45), encoded by unknown gene. PROTEIN_ASSOCIATION:Unknown;KEGG_RID:R03350;PROTEIN_CLASS:3.1.3.45
- CTP + KDO -> PPi + CMP-KDO in the cytosol. CTP:3-deoxy-D-manno-octulosonate cytidylyltransferase (EC 2.7.7.38), encoded by smc02898. PROTEIN_ASSOCIATION:kdsB;KEGG_RID:R03351;PROTEIN_CLASS:2.7.7.38
- Sedoheptulose7-phosphate -> D-Glycero-D-manno-heptose7-phosphate in the cytosol. sedoheptulose 7-phosphate isomerase (EC 5.3.1.28), encoded by unknown gene. PROTEIN_ASSOCIATION:Unknown;KEGG_RID:R05645;PROTEIN_CLASS:5.-.-.-
- ATP + D-Glycero-D-manno-heptose7-phosphate -> ADP + D-Glycero-D-manno-heptose1-7-bisphosphate in the cytosol. D-glycero-D-manno-heptose 7-phosphate kinase (EC 2.7.1.167), encoded by unknown gene. PROTEIN_ASSOCIATION:Unknown;KEGG_RID:R05646;PROTEIN_CLASS:2.7.-.-
- H2O + D-Glycero-D-manno-heptose1-7-bisphosphate -> H+ + Phosphate + D-Glycero-D-manno-heptose1-phosphate in the cytosol. D-glycero-D-manno-heptose 1,7-bisphosphate phosphatase (EC 3.1.3.82), encoded by unknown gene. PROTEIN_ASSOCIATION:Unknown;KEGG_RID:R05647;PROTEIN_CLASS:3.1.-.-
- ATP + D-Glycero-D-manno-heptose1-phosphate -> PPi + ADP-D-glycero-D-manno-heptose in the cytosol. D-glycero-D-manno-hepose 1-phosphate adenyltransferase (EC 2.7.7.70), encoded by unknown gene. PROTEIN_ASSOCIATION:Unknown;KEGG_RID:R05644;PROTEIN_CLASS:2.7.-.-
- ADP-D-glycero-D-manno-heptose -> ADP-L-glycero-D-manno-heptose in the cytosol. ADP-D-glycero-D-manno-heptose 6-epimerase (EC 5.1.3.20), encoded by unknown gene. PROTEIN_ASSOCIATION:Unknown;KEGG_RID:R05176;PROTEIN_CLASS:5.1.3.20